One carbon pool by folate - Candidatus Carsonella ruddii HT
KEGG pathway crt00670
Organism: Candidatus Carsonella ruddii HT (Prokaryotes > Bacteria > other Gammaproteobacteria > Carsonella)
Derived from the reference map by orthology, which does not show that the pathway is active here.
Class: Metabolism > Metabolism of cofactors and vitamins

Reactions:
Tetrahydrofolate <=> 5,10-Methylenetetrahydrofolate. 5,10-Methylenetetrahydrofolate + Glycine + H2O <=> Tetrahydrofolate + L-Serine (R00945, EC 2.1.2.1). Catalysed by glycine hydroxymethyltransferase: glyA (A355_031).
5,10-Methylenetetrahydrofolate => 5-Methyltetrahydrofolate. 5-Methyltetrahydrofolate + NAD+ <=> 5,10-Methylenetetrahydrofolate + NADH + H+ (R07168, EC 1.5.1.54). Catalysed by methylenetetrahydrofolate reductase (NADH): metF (A355_015).
